CoA synthesis in Helicobacter pylori OK113
Subsystem of AGORA2 Helicobacter pylori OK113, a genome-scale metabolic model of Helicobacter pylori OK113, version 2.01. It holds 11 reactions and 10 genes.
Reactions are grouped by the subsystem they have in other AGORA2 strains.

reaction | equation | compartment | EC | gene rule | PMID
acyl-carrier protein synthase | apoprotein + CoA => acyl carrier protein + H+ + adenosine 3,5-bismonophosphate(4-) | cytoplasm | 2.7.8.7 | HPOK113_RS04175 | -
3-methyl-2-oxobutanoate hydroxymethyltransferase | 3-methyl-2-oxobutanoate + H2O + 5,10-Methylenetetrahydrofolate => 2-Dehydropantoate + 5,6,7,8-Tetrahydrofolate | cytoplasm | 2.1.2.11 | 1248725.3.431.peg | -
2 dehydropantoate 2 reductase | 2-Dehydropantoate + H+ + NADPH <=> NADP+ + (R)-Pantoate | cytoplasm | 1.1.1.169 | HPOK113_RS01755 or WP_015427533.1 | -
pantothenate synthase | beta-alanine + ATP + (R)-Pantoate => AMP + H+ + (R)-Pantothenate + Diphosphate | cytoplasm | 6.3.2.1 | 1248725.3.6.peg | -
Pantothenate Kinase | ATP + (R)-Pantothenate => D-4-Phosphopantothenate + ADP + H+ | cytoplasm | 2.7.1.33 | 1248725.3.946_9.peg | -
Phosphopantothenate-Cysteine Ligase | D-4-Phosphopantothenate + ATP + L-cysteine => N-((R)-4-Phosphopantothenoyl)-L-cysteine + AMP + H+ + Diphosphate | cytoplasm | 6.3.2.-, 6.3.2.5 | HPOK113_RS04345 | -
Phosphopantothenoylcysteine Decarboxylase | N-((R)-4-Phosphopantothenoyl)-L-cysteine + H+ => CO2 + Pantetheine 4-phosphate | cytoplasm | 4.1.1.36 | 1248725.3.928.peg | -
Phosphopantetheine Adenylyltransferase (Ec 2.7.7.3) | ATP + H+ + Pantetheine 4-phosphate => Dephospho-CoA + Diphosphate | cytoplasm | - | 1248725.3.1514_15.peg | -
Dephospho Coenzyme A Kinase | ATP + Dephospho-CoA => ADP + CoA + H+ | cytoplasm | 2.7.1.24 | 1248725.3.919_12.peg | -
ATP:Pantothenate 4-Phosphotransferase | ATP + pantetheine <=> ADP + H+ + Pantetheine 4-phosphate | cytoplasm | 2.7.1.33 | 1248725.3.946_9.peg | -
(R)-4-Phosphopantothenate:L-Cysteine Ligase Ec:6.3.2.5 | D-4-Phosphopantothenate + CTP + L-cysteine => N-((R)-4-Phosphopantothenoyl)-L-cysteine + CMP + H+ + Diphosphate | cytoplasm | 6.3.2.5 | 1248725.3.928.peg | -